AGORA2 Campylobacter jejuni subsp jejuni 51037: Miscellaneous
Organism: Campylobacter jejuni subsp jejuni 51037
11 reactions and 14 genes.

1. ADP:alpha-D-aldose-1-phosphate adenylyltransferase
   ADP + beta-L-Aldose 1-phosphate ⇌ ADP-aldose + phosphate  (cytosol)
   Genes: WP_002888517.1

2. Amide hydrolase
   Amide + H2O ⇌ R total + Ammonium  (cytosol)
   Genes: CJE28_RS07840 or CJE28_RS07675

3. cyclic 2,3-diphosphoglycerate synthase
   2,3-bisphosphonato-D-glycerate(5-) + ATP + H+ ⇌ ADP + Cyclic 2,3-bisphospho-D-glycerate + phosphate  (cytosol)
   Genes: CJE28_RS04995

4. D-Glyceraldehyde 3-phosphate phosphatase
   L-arginine + Glyceraldehyde 3-phosphate ⇌ H+ + L-N2-(2-Carboxyethyl)arginine + phosphate  (cytosol)
   Genes: CJE28_RS07170 or WP_002870028.1

5. Carboxylic Acid Dissociation, EC 4.2.1.1
   CO2 + H2O ⇌ H+ + Bicarbonate  (cytosol)
   Genes: CJE28_RS04370 or WP_002859401.1

6. Aminoacyl-tRNA Aminoacylhydrolase, EC 3.1.1.29
   N-Substituted-Aminoacyl-tRNA + H2O → N-Substituted-Amino-Acid + tRNA  (cytosol)
   Genes: CJE28_RS08515

7. alcohol:NAD+ oxidoreductase
   2-Hydroxymethylnaphthalene + NAD+ ⇌ 2-Naphthaldehyde + H+ + NADH  (cytosol)
   Genes: WP_002915008.1 or CJE28_RS03610

8. alcohol:NAD+ oxidoreductase
   1-Hydroxymethylnaphthalene + NAD+ ⇌ 1-Naphthaldehyde + H+ + NADH  (cytosol)
   Genes: CJE28_RS03610 or WP_002915008.1

9. primary_alcohol:NAD+ oxidoreductase
   Primary alcohol + NAD+ ⇌ Aldehyde + H+ + NADH  (cytosol)
   Genes: WP_002915008.1 or CJE28_RS03610

10. Peroxidase (Multiple Substrates), EC 1.11.1.21, 1.11.1.6, 1.11.1.7
   Hydrogen peroxide + methanol → formaldehyde + 2 H2O  (cytosol)
   Genes: (WP_002869571.1 or CJE28_RS08695) or WP_002854219.1

11. Secondary_alcohol:NAD+ oxidoreductase
   Secondary alcohol + NAD+ ⇌ H+ + Ketone + NADH  (cytosol)
   Genes: CJE28_RS03610 or WP_002915008.1